Organism: Homo sapiens

Associated metabolites
PC(18:0/18:2(9Z,12Z)); PC(18:0/18:3(6Z,9Z,12Z)); PC(18:0/18:3(9Z,12Z,15Z)); PC(18:0/18:4(6Z,9Z,12Z,15Z)); PC(18:0/20:0); PC(18:0/20:1(11Z)); PC(18:0/20:2(11Z,14Z)); PC(18:0/20:3(5Z,8Z,11Z)); PC(18:0/20:3(8Z,11Z,14Z)); PC(18:0/20:4(5Z,8Z,11Z,14Z)); PC(18:0/20:4(8Z,11Z,14Z,17Z)); PC(18:0/20:5(5Z,8Z,11Z,14Z,17Z)); PC(18:0/22:0); PC(18:0/22:1(13Z)); PC(18:0/22:2(13Z,16Z)); PC(18:0/22:4(7Z,10Z,13Z,16Z)); PC(18:0/22:5(4Z,7Z,10Z,13Z,16Z)); PC(18:0/22:5(7Z,10Z,13Z,16Z,19Z)); PC(18:0/22:6(4Z,7Z,10Z,13Z,16Z,19Z)); PC(18:0/24:0); PC(18:0/24:1(15Z)); PC(18:0/P-16:0); PC(18:0/P-18:0); PC(18:0/P-18:1(11Z)); PC(18:0/P-18:1(9Z)); PC(18:1(11Z)/14:0); PC(18:1(11Z)/14:1(9Z)); PC(18:1(11Z)/15:0); PC(18:1(11Z)/16:0); PC(18:1(11Z)/16:1(9Z)); PC(18:1(11Z)/18:0); PC(18:1(11Z)/18:1(11Z)); PC(18:1(11Z)/18:1(9Z)); PC(18:1(11Z)/18:2(9Z,12Z)); PC(18:1(11Z)/18:3(6Z,9Z,12Z)); PC(18:1(11Z)/18:3(9Z,12Z,15Z)); PC(18:1(11Z)/18:4(6Z,9Z,12Z,15Z)); PC(18:1(11Z)/20:0); PC(18:1(11Z)/20:1(11Z)); PC(18:1(11Z)/20:2(11Z,14Z)); PC(18:1(11Z)/20:3(5Z,8Z,11Z)); PC(18:1(11Z)/20:3(8Z,11Z,14Z)); PC(18:1(11Z)/20:4(5Z,8Z,11Z,14Z)); PC(18:1(11Z)/20:4(8Z,11Z,14Z,17Z)); PC(18:1(11Z)/20:5(5Z,8Z,11Z,14Z,17Z)); PC(18:1(11Z)/22:0); PC(18:1(11Z)/22:1(13Z)); PC(18:1(11Z)/22:2(13Z,16Z)); PC(18:1(11Z)/22:4(7Z,10Z,13Z,16Z)); PC(18:1(11Z)/22:5(4Z,7Z,10Z,13Z,16Z)); PC(18:1(11Z)/22:5(7Z,10Z,13Z,16Z,19Z)); PC(18:1(11Z)/22:6(4Z,7Z,10Z,13Z,16Z,19Z)); PC(18:1(11Z)/24:0); PC(18:1(11Z)/24:1(15Z)); PC(18:1(11Z)/P-16:0); PC(18:1(11Z)/P-18:0); PC(18:1(11Z)/P-18:1(11Z)); PC(18:1(11Z)/P-18:1(9Z)); PC(18:1(9Z)/14:0); PC(18:1(9Z)/14:1(9Z)); PC(18:1(9Z)/15:0); PC(18:1(9Z)/16:0); PC(18:1(9Z)/16:1(9Z)); PC(18:1(9Z)/18:0); PC(18:1(9Z)/18:1(11Z)); PC(18:1(9Z)/18:2(9Z,12Z)); PC(18:1(9Z)/18:3(6Z,9Z,12Z)); PC(18:1(9Z)/18:3(9Z,12Z,15Z)); PC(18:1(9Z)/18:4(6Z,9Z,12Z,15Z)); PC(18:1(9Z)/20:0); PC(18:1(9Z)/20:1(11Z)); PC(18:1(9Z)/20:2(11Z,14Z)); PC(18:1(9Z)/20:3(5Z,8Z,11Z)); PC(18:1(9Z)/20:3(8Z,11Z,14Z)); PC(18:1(9Z)/20:4(5Z,8Z,11Z,14Z)); PC(18:1(9Z)/20:4(8Z,11Z,14Z,17Z)); PC(18:1(9Z)/20:5(5Z,8Z,11Z,14Z,17Z)); PC(18:1(9Z)/22:0); PC(18:1(9Z)/22:1(13Z)); PC(18:1(9Z)/22:2(13Z,16Z)); PC(18:1(9Z)/22:4(7Z,10Z,13Z,16Z)); PC(18:1(9Z)/22:5(4Z,7Z,10Z,13Z,16Z)); PC(18:1(9Z)/22:5(7Z,10Z,13Z,16Z,19Z)); PC(18:1(9Z)/22:6(4Z,7Z,10Z,13Z,16Z,19Z)); PC(18:1(9Z)/24:0); PC(18:1(9Z)/24:1(15Z)); PC(18:1(9Z)/P-16:0); PC(18:1(9Z)/P-18:0); PC(18:1(9Z)/P-18:1(11Z)); PC(18:1(9Z)/P-18:1(9Z)); PC(18:2(9Z,12Z)/14:0); PC(18:2(9Z,12Z)/14:1(9Z)); PC(18:2(9Z,12Z)/15:0); PC(18:2(9Z,12Z)/16:0); PC(18:2(9Z,12Z)/16:1(9Z)); PC(18:2(9Z,12Z)/18:0); PC(18:2(9Z,12Z)/18:1(11Z)); PC(18:2(9Z,12Z)/18:1(9Z)); PC(18:2(9Z,12Z)/18:2(9Z,12Z)); PC(18:2(9Z,12Z)/20:3(5Z,8Z,11Z)); PC(18:2(9Z,12Z)/18:3(6Z,9Z,12Z)); PC(18:2(9Z,12Z)/18:3(9Z,12Z,15Z)); PC(18:2(9Z,12Z)/18:4(6Z,9Z,12Z,15Z)); PC(18:2(9Z,12Z)/20:0); PC(18:2(9Z,12Z)/20:1(11Z)); PC(18:2(9Z,12Z)/20:2(11Z,14Z)); PC(18:2(9Z,12Z)/20:3(8Z,11Z,14Z)); PC(18:2(9Z,12Z)/20:4(5Z,8Z,11Z,14Z)); PC(18:2(9Z,12Z)/20:4(8Z,11Z,14Z,17Z)); PC(18:2(9Z,12Z)/20:5(5Z,8Z,11Z,14Z,17Z)); PC(18:2(9Z,12Z)/22:0); PC(18:2(9Z,12Z)/22:1(13Z)); PC(18:2(9Z,12Z)/22:2(13Z,16Z)); PC(18:2(9Z,12Z)/22:4(7Z,10Z,13Z,16Z)); PC(18:2(9Z,12Z)/22:5(4Z,7Z,10Z,13Z,16Z)); PC(18:2(9Z,12Z)/22:5(7Z,10Z,13Z,16Z,19Z)); PC(18:2(9Z,12Z)/22:6(4Z,7Z,10Z,13Z,16Z,19Z)); PC(18:2(9Z,12Z)/24:0); PC(18:2(9Z,12Z)/24:1(15Z)); PC(18:2(9Z,12Z)/P-16:0); PC(18:2(9Z,12Z)/P-18:0); PC(18:2(9Z,12Z)/P-18:1(11Z)); PC(18:2(9Z,12Z)/P-18:1(9Z)); PC(18:3(6Z,9Z,12Z)/14:0); PC(18:3(6Z,9Z,12Z)/14:1(9Z)); PC(18:3(6Z,9Z,12Z)/15:0); PC(18:3(6Z,9Z,12Z)/16:0); PC(18:3(6Z,9Z,12Z)/16:1(9Z)); PC(18:3(6Z,9Z,12Z)/18:0); PC(18:3(6Z,9Z,12Z)/18:1(11Z)); PC(18:3(6Z,9Z,12Z)/18:1(9Z)); PC(18:3(6Z,9Z,12Z)/18:2(9Z,12Z)); PC(18:3(6Z,9Z,12Z)/18:3(6Z,9Z,12Z)); PC(18:3(6Z,9Z,12Z)/18:3(9Z,12Z,15Z)); PC(18:3(6Z,9Z,12Z)/18:4(6Z,9Z,12Z,15Z)); PC(18:3(6Z,9Z,12Z)/20:0); PC(18:3(6Z,9Z,12Z)/20:1(11Z)); PC(18:3(6Z,9Z,12Z)/20:2(11Z,14Z)); PC(18:3(6Z,9Z,12Z)/20:3(5Z,8Z,11Z)); PC(18:3(6Z,9Z,12Z)/20:3(8Z,11Z,14Z)); PC(18:3(6Z,9Z,12Z)/20:4(5Z,8Z,11Z,14Z)); PC(18:3(6Z,9Z,12Z)/20:4(8Z,11Z,14Z,17Z)); PC(18:3(6Z,9Z,12Z)/20:5(5Z,8Z,11Z,14Z,17Z)); PC(18:3(6Z,9Z,12Z)/22:0); PC(18:3(6Z,9Z,12Z)/22:1(13Z)); PC(18:3(6Z,9Z,12Z)/22:2(13Z,16Z)); PC(18:3(6Z,9Z,12Z)/22:4(7Z,10Z,13Z,16Z)); PC(18:3(6Z,9Z,12Z)/22:5(4Z,7Z,10Z,13Z,16Z)); PC(18:3(6Z,9Z,12Z)/22:5(7Z,10Z,13Z,16Z,19Z)); PC(18:3(6Z,9Z,12Z)/22:6(4Z,7Z,10Z,13Z,16Z,19Z)); PC(18:3(6Z,9Z,12Z)/24:0); PC(18:3(6Z,9Z,12Z)/24:1(15Z)); PC(18:3(6Z,9Z,12Z)/P-16:0); PC(18:3(6Z,9Z,12Z)/P-18:0); PC(18:3(6Z,9Z,12Z)/P-18:1(11Z)); PC(18:3(6Z,9Z,12Z)/P-18:1(9Z)); PC(18:3(9Z,12Z,15Z)/14:0); PC(18:3(9Z,12Z,15Z)/14:1(9Z)); PC(18:3(9Z,12Z,15Z)/15:0); PC(18:3(9Z,12Z,15Z)/16:0); PC(18:3(9Z,12Z,15Z)/16:1(9Z)); PC(18:3(9Z,12Z,15Z)/18:0); PC(18:3(9Z,12Z,15Z)/18:1(11Z)); PC(18:3(9Z,12Z,15Z)/18:1(9Z)); PC(18:3(9Z,12Z,15Z)/18:2(9Z,12Z)); PC(18:3(9Z,12Z,15Z)/18:3(6Z,9Z,12Z)); PC(18:3(9Z,12Z,15Z)/18:3(9Z,12Z,15Z)); PC(18:3(9Z,12Z,15Z)/18:4(6Z,9Z,12Z,15Z)); PC(18:3(9Z,12Z,15Z)/20:0); PC(18:3(9Z,12Z,15Z)/20:1(11Z)); PC(18:3(9Z,12Z,15Z)/20:2(11Z,14Z)); PC(18:3(9Z,12Z,15Z)/20:3(5Z,8Z,11Z)); PC(18:3(9Z,12Z,15Z)/20:3(8Z,11Z,14Z)); PC(18:3(9Z,12Z,15Z)/20:4(5Z,8Z,11Z,14Z)); PC(18:3(9Z,12Z,15Z)/20:4(8Z,11Z,14Z,17Z)); PC(18:3(9Z,12Z,15Z)/20:5(5Z,8Z,11Z,14Z,17Z)); PC(18:3(9Z,12Z,15Z)/22:0); PC(18:3(9Z,12Z,15Z)/22:1(13Z)); PC(18:3(9Z,12Z,15Z)/22:2(13Z,16Z)); PC(18:3(9Z,12Z,15Z)/22:4(7Z,10Z,13Z,16Z)); PC(18:3(9Z,12Z,15Z)/22:5(4Z,7Z,10Z,13Z,16Z)); PC(18:3(9Z,12Z,15Z)/22:5(7Z,10Z,13Z,16Z,19Z)); PC(18:3(9Z,12Z,15Z)/22:6(4Z,7Z,10Z,13Z,16Z,19Z)); PC(18:3(9Z,12Z,15Z)/24:0); PC(18:3(9Z,12Z,15Z)/24:1(15Z)); PC(18:3(9Z,12Z,15Z)/P-16:0); PC(18:3(9Z,12Z,15Z)/P-18:0); PC(18:3(9Z,12Z,15Z)/P-18:1(11Z)); PC(18:3(9Z,12Z,15Z)/P-18:1(9Z)); PC(18:4(6Z,9Z,12Z,15Z)/14:0); PC(18:4(6Z,9Z,12Z,15Z)/14:1(9Z)); PC(18:4(6Z,9Z,12Z,15Z)/15:0); PC(18:4(6Z,9Z,12Z,15Z)/16:0); PC(18:4(6Z,9Z,12Z,15Z)/16:1(9Z)); PC(18:4(6Z,9Z,12Z,15Z)/18:0); PC(18:4(6Z,9Z,12Z,15Z)/18:1(11Z)); PC(18:4(6Z,9Z,12Z,15Z)/18:1(9Z)); PC(18:4(6Z,9Z,12Z,15Z)/18:2(9Z,12Z)); PC(18:4(6Z,9Z,12Z,15Z)/18:3(6Z,9Z,12Z)); PC(18:4(6Z,9Z,12Z,15Z)/18:3(9Z,12Z,15Z)); PC(18:4(6Z,9Z,12Z,15Z)/18:4(6Z,9Z,12Z,15Z)); PC(18:4(6Z,9Z,12Z,15Z)/20:0); PC(18:4(6Z,9Z,12Z,15Z)/20:1(11Z)); PC(18:4(6Z,9Z,12Z,15Z)/20:2(11Z,14Z)); PC(18:4(6Z,9Z,12Z,15Z)/20:3(5Z,8Z,11Z)); PC(18:4(6Z,9Z,12Z,15Z)/20:3(8Z,11Z,14Z)); PC(18:4(6Z,9Z,12Z,15Z)/20:4(5Z,8Z,11Z,14Z)); PC(18:4(6Z,9Z,12Z,15Z)/20:4(8Z,11Z,14Z,17Z)); PC(18:4(6Z,9Z,12Z,15Z)/20:5(5Z,8Z,11Z,14Z,17Z)); PC(18:4(6Z,9Z,12Z,15Z)/22:0); PC(18:4(6Z,9Z,12Z,15Z)/22:1(13Z)); PC(18:4(6Z,9Z,12Z,15Z)/22:2(13Z,16Z)); PC(18:4(6Z,9Z,12Z,15Z)/22:4(7Z,10Z,13Z,16Z)); PC(18:4(6Z,9Z,12Z,15Z)/22:5(4Z,7Z,10Z,13Z,16Z)); PC(18:4(6Z,9Z,12Z,15Z)/22:5(7Z,10Z,13Z,16Z,19Z)); PC(18:4(6Z,9Z,12Z,15Z)/22:6(4Z,7Z,10Z,13Z,16Z,19Z)); PC(18:4(6Z,9Z,12Z,15Z)/24:0); PC(18:4(6Z,9Z,12Z,15Z)/24:1(15Z)); PC(18:4(6Z,9Z,12Z,15Z)/P-16:0); PC(18:4(6Z,9Z,12Z,15Z)/P-18:0); PC(18:4(6Z,9Z,12Z,15Z)/P-18:1(11Z)); PC(18:4(6Z,9Z,12Z,15Z)/P-18:1(9Z)); PC(20:0/14:0); PC(20:0/14:1(9Z)); PC(20:0/15:0); PC(20:0/16:0); PC(20:0/16:1(9Z)); PC(20:0/18:0); PC(20:0/18:1(11Z)); PC(20:0/18:1(9Z)); PC(20:0/18:2(9Z,12Z)); PC(20:0/18:3(6Z,9Z,12Z)); PC(20:0/18:3(9Z,12Z,15Z)); PC(20:0/18:4(6Z,9Z,12Z,15Z)); PC(20:0/20:0); PC(20:0/20:1(11Z)); PC(20:0/20:2(11Z,14Z)); PC(20:0/20:3(5Z,8Z,11Z)); PC(20:0/20:3(8Z,11Z,14Z)); PC(20:0/20:4(5Z,8Z,11Z,14Z)); PC(20:0/20:4(8Z,11Z,14Z,17Z)); PC(20:0/20:5(5Z,8Z,11Z,14Z,17Z)); PC(20:0/22:0); PC(20:0/22:1(13Z)); PC(20:0/22:2(13Z,16Z)); PC(20:0/22:4(7Z,10Z,13Z,16Z)); PC(20:0/22:5(4Z,7Z,10Z,13Z,16Z)); PC(20:0/22:5(7Z,10Z,13Z,16Z,19Z)); PC(20:0/22:6(4Z,7Z,10Z,13Z,16Z,19Z)); PC(20:0/24:0); PC(20:0/24:1(15Z)); PC(20:0/P-16:0); PC(20:0/P-18:0); PC(20:0/P-18:1(11Z)); PC(20:0/P-18:1(9Z)); PC(20:1(11Z)/14:0); PC(20:1(11Z)/14:1(9Z)); PC(20:1(11Z)/15:0); PC(20:1(11Z)/16:0); PC(20:1(11Z)/16:1(9Z)); PC(20:1(11Z)/18:0); PC(20:1(11Z)/18:1(11Z)); PC(20:1(11Z)/18:1(9Z)); PC(20:1(11Z)/18:2(9Z,12Z)); PC(20:1(11Z)/18:3(6Z,9Z,12Z)); PC(20:1(11Z)/18:3(9Z,12Z,15Z)); PC(20:1(11Z)/18:4(6Z,9Z,12Z,15Z)); PC(20:1(11Z)/20:0); PC(20:1(11Z)/20:1(11Z)); PC(20:1(11Z)/20:2(11Z,14Z)); PC(20:1(11Z)/20:3(5Z,8Z,11Z)); PC(20:1(11Z)/20:3(8Z,11Z,14Z)); PC(20:1(11Z)/20:4(5Z,8Z,11Z,14Z)); PC(20:1(11Z)/20:4(8Z,11Z,14Z,17Z)); PC(20:1(11Z)/20:5(5Z,8Z,11Z,14Z,17Z)); PC(20:1(11Z)/22:0); PC(20:1(11Z)/22:1(13Z)); PC(20:1(11Z)/22:2(13Z,16Z)); PC(20:1(11Z)/22:4(7Z,10Z,13Z,16Z)); PC(20:1(11Z)/22:5(4Z,7Z,10Z,13Z,16Z)); PC(20:1(11Z)/22:5(7Z,10Z,13Z,16Z,19Z)); PC(20:1(11Z)/22:6(4Z,7Z,10Z,13Z,16Z,19Z)); PC(20:1(11Z)/24:0); PC(20:1(11Z)/24:1(15Z)); PC(20:1(11Z)/P-16:0); PC(20:1(11Z)/P-18:0); PC(20:1(11Z)/P-18:1(11Z)); PC(20:1(11Z)/P-18:1(9Z)); PC(20:2(11Z,14Z)/14:0); PC(20:2(11Z,14Z)/14:1(9Z)); PC(20:2(11Z,14Z)/15:0); PC(20:2(11Z,14Z)/16:0); PC(20:2(11Z,14Z)/16:1(9Z)); PC(20:2(11Z,14Z)/18:0); PC(20:2(11Z,14Z)/18:1(11Z)); PC(20:2(11Z,14Z)/18:1(9Z)); PC(20:2(11Z,14Z)/18:2(9Z,12Z)); PC(20:2(11Z,14Z)/18:3(6Z,9Z,12Z)); PC(20:2(11Z,14Z)/18:3(9Z,12Z,15Z)); PC(20:2(11Z,14Z)/18:4(6Z,9Z,12Z,15Z)); PC(20:2(11Z,14Z)/20:0); PC(20:2(11Z,14Z)/20:1(11Z)); PC(20:2(11Z,14Z)/20:2(11Z,14Z)); PC(20:2(11Z,14Z)/20:3(5Z,8Z,11Z)); PC(20:2(11Z,14Z)/20:3(8Z,11Z,14Z)); PC(20:2(11Z,14Z)/20:4(5Z,8Z,11Z,14Z)); PC(20:2(11Z,14Z)/20:4(8Z,11Z,14Z,17Z)); PC(20:2(11Z,14Z)/20:5(5Z,8Z,11Z,14Z,17Z)); PC(20:2(11Z,14Z)/22:0); PC(20:2(11Z,14Z)/22:1(13Z)); PC(20:2(11Z,14Z)/22:2(13Z,16Z)); PC(20:2(11Z,14Z)/22:4(7Z,10Z,13Z,16Z)); PC(20:2(11Z,14Z)/22:5(4Z,7Z,10Z,13Z,16Z)); PC(20:2(11Z,14Z)/22:5(7Z,10Z,13Z,16Z,19Z)); PC(20:2(11Z,14Z)/22:6(4Z,7Z,10Z,13Z,16Z,19Z)); PC(20:2(11Z,14Z)/24:0); PC(20:2(11Z,14Z)/24:1(15Z)); PC(20:2(11Z,14Z)/P-16:0); PC(20:2(11Z,14Z)/P-18:0); PC(20:2(11Z,14Z)/P-18:1(11Z)); PC(20:2(11Z,14Z)/P-18:1(9Z)); PC(20:3(5Z,8Z,11Z)/14:0); PC(20:3(5Z,8Z,11Z)/14:1(9Z)); PC(20:3(5Z,8Z,11Z)/15:0); PC(20:3(5Z,8Z,11Z)/16:0); PC(20:3(5Z,8Z,11Z)/16:1(9Z)); PC(20:3(5Z,8Z,11Z)/18:0); PC(20:3(5Z,8Z,11Z)/18:1(11Z)); PC(20:3(5Z,8Z,11Z)/18:1(9Z)); PC(20:3(5Z,8Z,11Z)/18:2(9Z,12Z)); PC(20:3(5Z,8Z,11Z)/18:3(6Z,9Z,12Z)); PC(20:3(5Z,8Z,11Z)/18:3(9Z,12Z,15Z)); PC(20:3(5Z,8Z,11Z)/18:4(6Z,9Z,12Z,15Z)); PC(20:3(5Z,8Z,11Z)/20:0); PC(20:3(5Z,8Z,11Z)/20:1(11Z)); PC(20:3(5Z,8Z,11Z)/20:2(11Z,14Z)); PC(20:3(5Z,8Z,11Z)/20:3(5Z,8Z,11Z)); PC(20:3(5Z,8Z,11Z)/20:3(8Z,11Z,14Z)); PC(20:3(5Z,8Z,11Z)/20:4(5Z,8Z,11Z,14Z)); PC(20:3(5Z,8Z,11Z)/20:4(8Z,11Z,14Z,17Z)); PC(20:3(5Z,8Z,11Z)/20:5(5Z,8Z,11Z,14Z,17Z)); PC(20:3(5Z,8Z,11Z)/22:0); PC(20:3(5Z,8Z,11Z)/22:1(13Z)); PC(20:3(5Z,8Z,11Z)/22:2(13Z,16Z)); PC(20:3(5Z,8Z,11Z)/22:4(7Z,10Z,13Z,16Z)); PC(20:3(5Z,8Z,11Z)/22:5(4Z,7Z,10Z,13Z,16Z)); PC(20:3(5Z,8Z,11Z)/22:5(7Z,10Z,13Z,16Z,19Z)); PC(20:3(5Z,8Z,11Z)/22:6(4Z,7Z,10Z,13Z,16Z,19Z)); PC(20:3(5Z,8Z,11Z)/24:0); PC(20:3(5Z,8Z,11Z)/24:1(15Z)); PC(20:3(5Z,8Z,11Z)/P-16:0); PC(20:3(5Z,8Z,11Z)/P-18:0); PC(20:3(5Z,8Z,11Z)/P-18:1(11Z)); PC(20:3(5Z,8Z,11Z)/P-18:1(9Z)); PC(20:3(8Z,11Z,14Z)/14:0); PC(20:3(8Z,11Z,14Z)/14:1(9Z)); PC(20:3(8Z,11Z,14Z)/15:0); PC(20:3(8Z,11Z,14Z)/16:0); PC(20:3(8Z,11Z,14Z)/16:1(9Z)); PC(20:3(8Z,11Z,14Z)/18:0); PC(20:3(8Z,11Z,14Z)/18:1(11Z)); PC(20:3(8Z,11Z,14Z)/18:1(9Z)); PC(20:3(8Z,11Z,14Z)/18:2(9Z,12Z)); PC(20:3(8Z,11Z,14Z)/18:3(6Z,9Z,12Z)); PC(20:3(8Z,11Z,14Z)/18:3(9Z,12Z,15Z)); PC(20:3(8Z,11Z,14Z)/18:4(6Z,9Z,12Z,15Z)); PC(20:3(8Z,11Z,14Z)/20:0); PC(20:3(8Z,11Z,14Z)/20:2(11Z,14Z)); PC(20:3(8Z,11Z,14Z)/20:3(5Z,8Z,11Z)); PC(20:3(8Z,11Z,14Z)/20:3(8Z,11Z,14Z)); PC(20:3(8Z,11Z,14Z)/20:4(5Z,8Z,11Z,14Z)); PC(20:3(8Z,11Z,14Z)/20:4(8Z,11Z,14Z,17Z)); PC(20:3(8Z,11Z,14Z)/20:5(5Z,8Z,11Z,14Z,17Z)); PC(20:3(8Z,11Z,14Z)/22:0); PC(20:3(8Z,11Z,14Z)/22:1(13Z)); PC(20:3(8Z,11Z,14Z)/22:2(13Z,16Z)); PC(20:3(8Z,11Z,14Z)/22:4(7Z,10Z,13Z,16Z)); PC(20:3(8Z,11Z,14Z)/22:5(4Z,7Z,10Z,13Z,16Z)); PC(20:3(8Z,11Z,14Z)/22:5(7Z,10Z,13Z,16Z,19Z)); PC(20:3(8Z,11Z,14Z)/22:6(4Z,7Z,10Z,13Z,16Z,19Z)); PC(20:3(8Z,11Z,14Z)/24:0); PC(20:3(8Z,11Z,14Z)/24:1(15Z)); PC(20:3(8Z,11Z,14Z)/P-16:0); PC(20:3(8Z,11Z,14Z)/P-18:0); PC(20:3(8Z,11Z,14Z)/P-18:1(11Z)); PC(20:3(8Z,11Z,14Z)/P-18:1(9Z)); PC(20:4(5Z,8Z,11Z,14Z)/14:0); PC(20:4(5Z,8Z,11Z,14Z)/14:1(9Z)); PC(20:4(5Z,8Z,11Z,14Z)/15:0); PC(20:4(5Z,8Z,11Z,14Z)/16:0); PC(20:4(5Z,8Z,11Z,14Z)/16:1(9Z)); PC(20:4(5Z,8Z,11Z,14Z)/18:0); PC(20:4(5Z,8Z,11Z,14Z)/18:1(11Z)); PC(20:4(5Z,8Z,11Z,14Z)/18:1(9Z)); PC(20:4(5Z,8Z,11Z,14Z)/18:2(9Z,12Z)); PC(20:4(5Z,8Z,11Z,14Z)/18:3(6Z,9Z,12Z)); PC(20:4(5Z,8Z,11Z,14Z)/18:3(9Z,12Z,15Z)); PC(20:4(5Z,8Z,11Z,14Z)/18:4(6Z,9Z,12Z,15Z)); PC(20:4(5Z,8Z,11Z,14Z)/20:0); PC(20:4(5Z,8Z,11Z,14Z)/20:1(11Z)); PC(20:4(5Z,8Z,11Z,14Z)/20:2(11Z,14Z)); PC(20:4(5Z,8Z,11Z,14Z)/20:3(5Z,8Z,11Z)); PC(20:4(5Z,8Z,11Z,14Z)/20:3(8Z,11Z,14Z)); PC(20:4(5Z,8Z,11Z,14Z)/20:4(5Z,8Z,11Z,14Z)); PC(20:4(5Z,8Z,11Z,14Z)/20:4(8Z,11Z,14Z,17Z)); PC(20:4(5Z,8Z,11Z,14Z)/20:5(5Z,8Z,11Z,14Z,17Z)); PC(20:4(5Z,8Z,11Z,14Z)/22:0); PC(20:4(5Z,8Z,11Z,14Z)/22:1(13Z)); PC(20:4(5Z,8Z,11Z,14Z)/22:2(13Z,16Z)); PC(20:4(5Z,8Z,11Z,14Z)/22:4(7Z,10Z,13Z,16Z)); PC(20:4(5Z,8Z,11Z,14Z)/22:5(4Z,7Z,10Z,13Z,16Z)); PC(20:4(5Z,8Z,11Z,14Z)/22:5(7Z,10Z,13Z,16Z,19Z)); PC(20:4(5Z,8Z,11Z,14Z)/22:6(4Z,7Z,10Z,13Z,16Z,19Z)); PC(20:4(5Z,8Z,11Z,14Z)/24:0); PC(20:4(5Z,8Z,11Z,14Z)/24:1(15Z)); PC(20:4(5Z,8Z,11Z,14Z)/P-16:0); PC(20:4(5Z,8Z,11Z,14Z)/P-18:0); PC(20:4(5Z,8Z,11Z,14Z)/P-18:1(11Z)); PC(20:4(5Z,8Z,11Z,14Z)/P-18:1(9Z)); PC(20:4(8Z,11Z,14Z,17Z)/14:0); PC(20:4(8Z,11Z,14Z,17Z)/14:1(9Z)); PC(20:4(8Z,11Z,14Z,17Z)/15:0); PC(20:4(8Z,11Z,14Z,17Z)/16:0); PC(20:4(8Z,11Z,14Z,17Z)/16:1(9Z)); PC(20:4(8Z,11Z,14Z,17Z)/18:0); PC(20:4(8Z,11Z,14Z,17Z)/18:1(11Z)); PC(20:4(8Z,11Z,14Z,17Z)/18:1(9Z)); PC(20:4(8Z,11Z,14Z,17Z)/18:2(9Z,12Z)); PC(20:4(8Z,11Z,14Z,17Z)/18:3(6Z,9Z,12Z)); PC(20:4(8Z,11Z,14Z,17Z)/18:3(9Z,12Z,15Z)); PC(20:4(8Z,11Z,14Z,17Z)/18:4(6Z,9Z,12Z,15Z)); PC(20:4(8Z,11Z,14Z,17Z)/20:0); PC(20:4(8Z,11Z,14Z,17Z)/20:1(11Z)); PC(20:4(8Z,11Z,14Z,17Z)/20:2(11Z,14Z)); PC(20:4(8Z,11Z,14Z,17Z)/20:3(5Z,8Z,11Z)); PC(20:4(8Z,11Z,14Z,17Z)/20:3(8Z,11Z,14Z)); PC(20:4(8Z,11Z,14Z,17Z)/20:4(5Z,8Z,11Z,14Z)); PC(20:4(8Z,11Z,14Z,17Z)/20:4(8Z,11Z,14Z,17Z)); PC(20:4(8Z,11Z,14Z,17Z)/20:5(5Z,8Z,11Z,14Z,17Z)); PC(20:4(8Z,11Z,14Z,17Z)/22:0); PC(20:4(8Z,11Z,14Z,17Z)/22:1(13Z)); PC(20:4(8Z,11Z,14Z,17Z)/22:2(13Z,16Z)); PC(20:4(8Z,11Z,14Z,17Z)/22:4(7Z,10Z,13Z,16Z)); PC(20:4(8Z,11Z,14Z,17Z)/22:5(4Z,7Z,10Z,13Z,16Z)); PC(20:4(8Z,11Z,14Z,17Z)/22:5(7Z,10Z,13Z,16Z,19Z)); PC(20:4(8Z,11Z,14Z,17Z)/22:6(4Z,7Z,10Z,13Z,16Z,19Z)); PC(20:4(8Z,11Z,14Z,17Z)/24:0); PC(20:4(8Z,11Z,14Z,17Z)/24:1(15Z)); PC(20:4(8Z,11Z,14Z,17Z)/P-16:0); PC(20:4(8Z,11Z,14Z,17Z)/P-18:0); PC(20:4(8Z,11Z,14Z,17Z)/P-18:1(11Z)); PC(20:4(8Z,11Z,14Z,17Z)/P-18:1(9Z)); PC(20:5(5Z,8Z,11Z,14Z,17Z)/14:0); PC(20:5(5Z,8Z,11Z,14Z,17Z)/14:1(9Z)); PC(20:5(5Z,8Z,11Z,14Z,17Z)/15:0); PC(20:5(5Z,8Z,11Z,14Z,17Z)/16:0); PC(20:5(5Z,8Z,11Z,14Z,17Z)/16:1(9Z)); PC(20:5(5Z,8Z,11Z,14Z,17Z)/18:0); PC(20:5(5Z,8Z,11Z,14Z,17Z)/18:1(11Z)); PC(20:5(5Z,8Z,11Z,14Z,17Z)/18:1(9Z)); PC(20:5(5Z,8Z,11Z,14Z,17Z)/18:2(9Z,12Z)); PC(20:5(5Z,8Z,11Z,14Z,17Z)/18:3(6Z,9Z,12Z)); PC(20:5(5Z,8Z,11Z,14Z,17Z)/18:3(9Z,12Z,15Z)); PC(20:5(5Z,8Z,11Z,14Z,17Z)/18:4(6Z,9Z,12Z,15Z)); PC(20:5(5Z,8Z,11Z,14Z,17Z)/20:0); PC(20:5(5Z,8Z,11Z,14Z,17Z)/20:1(11Z)); PC(20:5(5Z,8Z,11Z,14Z,17Z)/20:2(11Z,14Z)); PC(20:5(5Z,8Z,11Z,14Z,17Z)/20:3(5Z,8Z,11Z)); PC(20:5(5Z,8Z,11Z,14Z,17Z)/20:3(8Z,11Z,14Z)); PC(20:5(5Z,8Z,11Z,14Z,17Z)/20:4(5Z,8Z,11Z,14Z)); PC(20:5(5Z,8Z,11Z,14Z,17Z)/20:4(8Z,11Z,14Z,17Z)); PC(20:5(5Z,8Z,11Z,14Z,17Z)/20:5(5Z,8Z,11Z,14Z,17Z)); PC(20:5(5Z,8Z,11Z,14Z,17Z)/22:0); PC(20:5(5Z,8Z,11Z,14Z,17Z)/22:1(13Z)); PC(20:5(5Z,8Z,11Z,14Z,17Z)/22:2(13Z,16Z)); PC(20:5(5Z,8Z,11Z,14Z,17Z)/22:4(7Z,10Z,13Z,16Z)); PC(20:5(5Z,8Z,11Z,14Z,17Z)/22:5(4Z,7Z,10Z,13Z,16Z)); PC(20:5(5Z,8Z,11Z,14Z,17Z)/22:5(7Z,10Z,13Z,16Z,19Z)); PC(20:5(5Z,8Z,11Z,14Z,17Z)/22:6(4Z,7Z,10Z,13Z,16Z,19Z)); PC(20:5(5Z,8Z,11Z,14Z,17Z)/24:0); PC(20:5(5Z,8Z,11Z,14Z,17Z)/24:1(15Z)); PC(20:5(5Z,8Z,11Z,14Z,17Z)/P-16:0); PC(20:5(5Z,8Z,11Z,14Z,17Z)/P-18:0); PC(20:5(5Z,8Z,11Z,14Z,17Z)/P-18:1(11Z)); PC(20:5(5Z,8Z,11Z,14Z,17Z)/P-18:1(9Z)); PC(22:0/14:0); PC(22:0/14:1(9Z)); PC(22:0/15:0); PC(22:0/16:0); PC(22:0/16:1(9Z)); PC(22:0/18:0); PC(22:0/18:1(11Z)); PC(22:0/18:1(9Z)); PC(22:0/18:2(9Z,12Z)); PC(22:0/18:3(6Z,9Z,12Z)); PC(22:0/18:3(9Z,12Z,15Z)); PC(22:0/18:4(6Z,9Z,12Z,15Z)); PC(22:0/20:0); PC(22:0/20:1(11Z)); PC(22:0/20:2(11Z,14Z)); PC(22:0/20:3(5Z,8Z,11Z)); PC(22:0/20:3(8Z,11Z,14Z)); PC(22:0/20:4(5Z,8Z,11Z,14Z)); PC(22:0/20:4(8Z,11Z,14Z,17Z)); PC(22:0/20:5(5Z,8Z,11Z,14Z,17Z)); PC(22:0/22:0); PC(22:0/22:1(13Z)); PC(22:0/22:2(13Z,16Z)); PC(22:0/22:4(7Z,10Z,13Z,16Z)); PC(22:0/22:5(4Z,7Z,10Z,13Z,16Z)); PC(22:0/22:5(7Z,10Z,13Z,16Z,19Z)); PC(22:0/22:6(4Z,7Z,10Z,13Z,16Z,19Z)); PC(22:0/24:0); PC(22:0/24:1(15Z)); PC(22:0/P-16:0); PC(22:0/P-18:0); PC(22:0/P-18:1(11Z)); PC(22:0/P-18:1(9Z)); PC(22:1(13Z)/14:0); PC(22:1(13Z)/14:1(9Z)); PC(22:1(13Z)/15:0); PC(22:1(13Z)/16:0); PC(22:1(13Z)/16:1(9Z)); PC(22:1(13Z)/18:0); PC(22:1(13Z)/18:1(9Z)); PC(22:1(13Z)/18:2(9Z,12Z)); PC(22:1(13Z)/18:3(6Z,9Z,12Z)); PC(22:1(13Z)/18:3(9Z,12Z,15Z)); PC(22:1(13Z)/18:4(6Z,9Z,12Z,15Z)); PC(22:1(13Z)/20:0); PC(22:1(13Z)/20:1(11Z)); PC(22:1(13Z)/20:2(11Z,14Z)); PC(22:1(13Z)/20:3(5Z,8Z,11Z)); PC(22:1(13Z)/20:3(8Z,11Z,14Z)); PC(22:1(13Z)/20:4(5Z,8Z,11Z,14Z)); PC(22:1(13Z)/20:4(8Z,11Z,14Z,17Z)); PC(22:1(13Z)/20:5(5Z,8Z,11Z,14Z,17Z)); PC(22:1(13Z)/22:0); PC(22:1(13Z)/22:1(13Z)); PC(22:1(13Z)/22:2(13Z,16Z)); PC(22:1(13Z)/22:4(7Z,10Z,13Z,16Z)); PC(22:1(13Z)/22:5(4Z,7Z,10Z,13Z,16Z)); PC(22:1(13Z)/22:5(7Z,10Z,13Z,16Z,19Z)); PC(22:1(13Z)/22:6(4Z,7Z,10Z,13Z,16Z,19Z)); PC(22:1(13Z)/24:0); PC(22:1(13Z)/24:1(15Z)); PC(22:1(13Z)/P-16:0); PC(22:1(13Z)/P-18:0); PC(22:1(13Z)/P-18:1(11Z)); PC(22:1(13Z)/P-18:1(9Z)); PC(22:2(13Z,16Z)/14:0); PC(22:2(13Z,16Z)/14:1(9Z)); PC(22:2(13Z,16Z)/15:0); PC(22:2(13Z,16Z)/16:0); PC(22:2(13Z,16Z)/16:1(9Z)); PC(22:2(13Z,16Z)/18:0); PC(22:2(13Z,16Z)/18:1(11Z)); PC(22:2(13Z,16Z)/18:1(9Z)); PC(22:2(13Z,16Z)/18:2(9Z,12Z)); PC(22:2(13Z,16Z)/18:3(6Z,9Z,12Z)); PC(22:2(13Z,16Z)/18:3(9Z,12Z,15Z)); PC(22:2(13Z,16Z)/18:4(6Z,9Z,12Z,15Z)); PC(22:2(13Z,16Z)/20:0); PC(22:2(13Z,16Z)/20:1(11Z)); PC(22:2(13Z,16Z)/20:2(11Z,14Z)); PC(22:2(13Z,16Z)/20:3(5Z,8Z,11Z)); PC(22:2(13Z,16Z)/20:3(8Z,11Z,14Z)); PC(22:2(13Z,16Z)/20:4(5Z,8Z,11Z,14Z)); PC(22:2(13Z,16Z)/20:4(8Z,11Z,14Z,17Z)); PC(22:2(13Z,16Z)/20:5(5Z,8Z,11Z,14Z,17Z)); PC(22:2(13Z,16Z)/22:0); PC(22:2(13Z,16Z)/22:1(13Z)); PC(22:2(13Z,16Z)/22:2(13Z,16Z)); PC(22:2(13Z,16Z)/22:4(7Z,10Z,13Z,16Z)); PC(22:2(13Z,16Z)/22:5(4Z,7Z,10Z,13Z,16Z)); PC(22:2(13Z,16Z)/22:5(7Z,10Z,13Z,16Z,19Z)); PC(22:2(13Z,16Z)/22:6(4Z,7Z,10Z,13Z,16Z,19Z)); PC(22:2(13Z,16Z)/24:0); PC(22:2(13Z,16Z)/24:1(15Z)); PC(22:2(13Z,16Z)/P-16:0); PC(22:2(13Z,16Z)/P-18:0); PC(22:2(13Z,16Z)/P-18:1(11Z)); PC(22:2(13Z,16Z)/P-18:1(9Z)); PC(22:4(7Z,10Z,13Z,16Z)/14:0); PC(22:4(7Z,10Z,13Z,16Z)/14:1(9Z)); PC(22:4(7Z,10Z,13Z,16Z)/15:0); PC(22:4(7Z,10Z,13Z,16Z)/16:0); PC(22:4(7Z,10Z,13Z,16Z)/16:1(9Z)); PC(22:4(7Z,10Z,13Z,16Z)/18:0); PC(22:4(7Z,10Z,13Z,16Z)/18:1(11Z)); PC(22:4(7Z,10Z,13Z,16Z)/18:1(9Z)); PC(22:4(7Z,10Z,13Z,16Z)/18:2(9Z,12Z)); PC(22:4(7Z,10Z,13Z,16Z)/18:3(6Z,9Z,12Z)); PC(22:4(7Z,10Z,13Z,16Z)/18:3(9Z,12Z,15Z)); PC(22:4(7Z,10Z,13Z,16Z)/18:4(6Z,9Z,12Z,15Z)); PC(22:4(7Z,10Z,13Z,16Z)/20:0); PC(22:4(7Z,10Z,13Z,16Z)/20:1(11Z)); PC(22:4(7Z,10Z,13Z,16Z)/20:2(11Z,14Z)); PC(22:4(7Z,10Z,13Z,16Z)/20:3(5Z,8Z,11Z)); PC(22:4(7Z,10Z,13Z,16Z)/20:3(8Z,11Z,14Z)); PC(22:4(7Z,10Z,13Z,16Z)/20:4(5Z,8Z,11Z,14Z)); PC(22:4(7Z,10Z,13Z,16Z)/20:4(8Z,11Z,14Z,17Z)); PC(22:4(7Z,10Z,13Z,16Z)/20:5(5Z,8Z,11Z,14Z,17Z)); PC(22:4(7Z,10Z,13Z,16Z)/22:0); PC(22:4(7Z,10Z,13Z,16Z)/22:1(13Z)); PC(22:4(7Z,10Z,13Z,16Z)/22:2(13Z,16Z)); PC(22:4(7Z,10Z,13Z,16Z)/22:4(7Z,10Z,13Z,16Z)); PC(22:4(7Z,10Z,13Z,16Z)/22:5(4Z,7Z,10Z,13Z,16Z)); PC(22:4(7Z,10Z,13Z,16Z)/22:5(7Z,10Z,13Z,16Z,19Z)); PC(22:4(7Z,10Z,13Z,16Z)/22:6(4Z,7Z,10Z,13Z,16Z,19Z)); PC(22:4(7Z,10Z,13Z,16Z)/24:0); PC(22:4(7Z,10Z,13Z,16Z)/24:1(15Z)); PC(22:4(7Z,10Z,13Z,16Z)/P-16:0); PC(22:4(7Z,10Z,13Z,16Z)/P-18:0); PC(22:4(7Z,10Z,13Z,16Z)/P-18:1(11Z)); PC(22:4(7Z,10Z,13Z,16Z)/P-18:1(9Z)); PC(22:5(4Z,7Z,10Z,13Z,16Z)/14:0); PC(22:5(4Z,7Z,10Z,13Z,16Z)/14:1(9Z)); PC(22:5(4Z,7Z,10Z,13Z,16Z)/15:0); PC(22:5(4Z,7Z,10Z,13Z,16Z)/16:0); PC(22:5(4Z,7Z,10Z,13Z,16Z)/16:1(9Z)); PC(22:5(4Z,7Z,10Z,13Z,16Z)/18:0); PC(22:5(4Z,7Z,10Z,13Z,16Z)/18:1(11Z)); PC(22:5(4Z,7Z,10Z,13Z,16Z)/18:1(9Z)); PC(22:5(4Z,7Z,10Z,13Z,16Z)/18:2(9Z,12Z)); PC(22:5(4Z,7Z,10Z,13Z,16Z)/18:3(6Z,9Z,12Z)); PC(22:5(4Z,7Z,10Z,13Z,16Z)/18:3(9Z,12Z,15Z)); PC(22:5(4Z,7Z,10Z,13Z,16Z)/18:4(6Z,9Z,12Z,15Z)); PC(22:5(4Z,7Z,10Z,13Z,16Z)/20:0); PC(22:5(4Z,7Z,10Z,13Z,16Z)/20:1(11Z)); PC(22:5(4Z,7Z,10Z,13Z,16Z)/20:2(11Z,14Z)); PC(22:5(4Z,7Z,10Z,13Z,16Z)/20:3(5Z,8Z,11Z)); PC(22:5(4Z,7Z,10Z,13Z,16Z)/20:3(8Z,11Z,14Z)); PC(22:5(4Z,7Z,10Z,13Z,16Z)/20:4(5Z,8Z,11Z,14Z)); PC(22:5(4Z,7Z,10Z,13Z,16Z)/20:4(8Z,11Z,14Z,17Z)); PC(22:5(4Z,7Z,10Z,13Z,16Z)/20:5(5Z,8Z,11Z,14Z,17Z)); PC(22:5(4Z,7Z,10Z,13Z,16Z)/22:0); PC(22:5(4Z,7Z,10Z,13Z,16Z)/22:1(13Z)); PC(22:5(4Z,7Z,10Z,13Z,16Z)/22:2(13Z,16Z)); PC(22:5(4Z,7Z,10Z,13Z,16Z)/22:4(7Z,10Z,13Z,16Z)); PC(22:5(4Z,7Z,10Z,13Z,16Z)/22:5(4Z,7Z,10Z,13Z,16Z)); PC(22:5(4Z,7Z,10Z,13Z,16Z)/22:5(7Z,10Z,13Z,16Z,19Z)); PC(22:5(4Z,7Z,10Z,13Z,16Z)/22:6(4Z,7Z,10Z,13Z,16Z,19Z)); PC(22:5(4Z,7Z,10Z,13Z,16Z)/24:0); PC(22:5(4Z,7Z,10Z,13Z,16Z)/24:1(15Z)); PC(22:5(4Z,7Z,10Z,13Z,16Z)/P-16:0); PC(22:5(4Z,7Z,10Z,13Z,16Z)/P-18:0); PC(22:5(4Z,7Z,10Z,13Z,16Z)/P-18:1(11Z)); PC(22:5(4Z,7Z,10Z,13Z,16Z)/P-18:1(9Z)); PC(22:5(7Z,10Z,13Z,16Z,19Z)/14:0); PC(22:5(7Z,10Z,13Z,16Z,19Z)/14:1(9Z)); PC(22:5(7Z,10Z,13Z,16Z,19Z)/15:0); PC(22:5(7Z,10Z,13Z,16Z,19Z)/16:0); PC(22:5(7Z,10Z,13Z,16Z,19Z)/16:1(9Z)); PC(22:5(7Z,10Z,13Z,16Z,19Z)/18:0); PC(22:5(7Z,10Z,13Z,16Z,19Z)/18:1(11Z)); PC(22:5(7Z,10Z,13Z,16Z,19Z)/18:1(9Z)); PC(22:5(7Z,10Z,13Z,16Z,19Z)/18:2(9Z,12Z)); PC(22:5(7Z,10Z,13Z,16Z,19Z)/18:3(6Z,9Z,12Z)); PC(22:5(7Z,10Z,13Z,16Z,19Z)/18:3(9Z,12Z,15Z)); PC(22:5(7Z,10Z,13Z,16Z,19Z)/18:4(6Z,9Z,12Z,15Z)); PC(22:5(7Z,10Z,13Z,16Z,19Z)/20:0); PC(22:5(7Z,10Z,13Z,16Z,19Z)/20:1(11Z)); PC(22:5(7Z,10Z,13Z,16Z,19Z)/20:2(11Z,14Z)); PC(22:5(7Z,10Z,13Z,16Z,19Z)/20:3(5Z,8Z,11Z)); PC(22:5(7Z,10Z,13Z,16Z,19Z)/20:3(8Z,11Z,14Z)); PC(22:5(7Z,10Z,13Z,16Z,19Z)/20:4(5Z,8Z,11Z,14Z)); PC(22:5(7Z,10Z,13Z,16Z,19Z)/20:4(8Z,11Z,14Z,17Z)); PC(22:5(7Z,10Z,13Z,16Z,19Z)/20:5(5Z,8Z,11Z,14Z,17Z)); PC(22:5(7Z,10Z,13Z,16Z,19Z)/22:0); PC(22:5(7Z,10Z,13Z,16Z,19Z)/22:1(13Z)); PC(22:5(7Z,10Z,13Z,16Z,19Z)/22:2(13Z,16Z)); PC(22:5(7Z,10Z,13Z,16Z,19Z)/22:4(7Z,10Z,13Z,16Z)); PC(22:5(7Z,10Z,13Z,16Z,19Z)/22:5(4Z,7Z,10Z,13Z,16Z)); PC(22:5(7Z,10Z,13Z,16Z,19Z)/22:5(7Z,10Z,13Z,16Z,19Z)); PC(22:5(7Z,10Z,13Z,16Z,19Z)/22:6(4Z,7Z,10Z,13Z,16Z,19Z)); PC(22:5(7Z,10Z,13Z,16Z,19Z)/24:0); PC(22:5(7Z,10Z,13Z,16Z,19Z)/24:1(15Z)); PC(22:5(7Z,10Z,13Z,16Z,19Z)/P-16:0); PC(22:5(7Z,10Z,13Z,16Z,19Z)/P-18:0)

Protein: 1-phosphatidylinositol 4,5-bisphosphate phosphodiesterase delta-3 (gene PLCD3, UniProt Q8N3E9, HMDBP04457, locus 17q21.31); also called PLC-delta-3, Phosphoinositide phospholipase C-delta-3, Phospholipase C-delta-3 (part 3 of 23)